A KEGG organism pathway
Organism: Candidatus Nitrososphaera evergladensis (Prokaryotes > Archaea > Nitrososphaerota > Nitrososphaera)
Projected from a reference pathway through KEGG orthologs, so not all of it need apply to this organism.

## Reactions
Catechol => 2-Hydroxymuconate semialdehyde. Catechol + Oxygen <=> 2-Hydroxymuconate semialdehyde (R00816, EC 1.13.11.2). Catalysed by catechol 2,3-dioxygenase: NTE_00592.
2-Hydroxymuconate <=> gamma-Oxalocrotonate (R03966, EC 5.3.2.6). Catalysed by 4-oxalocrotonate tautomerase: NTE_00099, NTE_01046.
4-Methylcatechol => 2-Hydroxy-5-methyl-cis,cis-muconic semialdehyde. 4-Methylcatechol + Oxygen <=> 2-Hydroxy-5-methyl-cis,cis-muconic semialdehyde (R05295, EC 1.13.11.2). Catalysed by catechol 2,3-dioxygenase: NTE_00592.
2-Hydroxy-5-methyl-cis,cis-muconate <=> 2-Oxo-5-methyl-cis-muconate (R05389, EC 5.3.2.6). Catalysed by 4-oxalocrotonate tautomerase: NTE_00099, NTE_01046.
trans-Cinnamate => cis-3-(3-Carboxyethenyl)-3,5-cyclohexadiene-1,2-diol. trans-Cinnamate + Oxygen + NADH + H+ <=> cis-3-(3-Carboxyethenyl)-3,5-cyclohexadiene-1,2-diol + NAD+ (R06783, EC 1.14.12.19). Catalysed by 3-phenylpropionate/trans-cinnamate dioxygenase ferredoxin component: NTE_02651.
2-Hydroxy-6-ketononatrienedioate => 2-Hydroxy-2,4-pentadienoate. 2-Hydroxy-6-ketononatrienedioate + H2O <=> 2-Hydroxy-2,4-pentadienoate + Fumarate (R06789, EC 3.7.1.14). Catalysed by 2-hydroxy-6-oxonona-2,4-dienedioate hydrolase: NTE_00442.
2-Oxo-2,3-dihydrofuran-5-acetate => 3-Oxoadipate. 2-Oxo-2,3-dihydrofuran-5-acetate + H2O <=> 3-Oxoadipate (R02991, EC 3.1.1.24). Catalysed by 3-oxoadipate enol-lactonase: NTE_03453.
Succinate + 2-Hydroxy-2,4-pentadienoate => 2-Hydroxy-6-oxonona-2,4-diene-1,9-dioate. 2-Hydroxy-2,4-pentadienoate + Succinate <=> 2-Hydroxy-6-oxonona-2,4-diene-1,9-dioate + H2O (R02603, EC 3.7.1.14). Catalysed by 2-hydroxy-6-oxonona-2,4-dienedioate hydrolase: NTE_00442.
2,3-Dihydroxytoluene => 2-Hydroxy-6-keto-2,4-heptadienoate. 2,3-Dihydroxytoluene + Oxygen <=> 2-Hydroxy-6-keto-2,4-heptadienoate (R04089, EC 1.13.11.2). Catalysed by catechol 2,3-dioxygenase: NTE_00592.
Phenol => 4-Hydroxybenzoate. 4-Hydroxybenzoate <=> Phenol + CO2 (R01238, EC 4.1.1.61). Catalysed by flavin prenyltransferase: NTE_00635.
3-Vinylcatechol => 2-Hydroxy-6-oxoocta-2,4,7-trienoate. 3-Vinylcatechol + Oxygen <=> 2-Hydroxy-6-oxoocta-2,4,7-trienoate (R05404, EC 1.13.11.2). Catalysed by catechol 2,3-dioxygenase: NTE_00592.
Phenylpropanoate => cis-3-(Carboxy-ethyl)-3,5-cyclo-hexadiene-1,2-diol. Phenylpropanoate + Oxygen + NADH + H+ <=> cis-3-(Carboxy-ethyl)-3,5-cyclo-hexadiene-1,2-diol + NAD+ (R06782, EC 1.14.12.19). Catalysed by 3-phenylpropionate/trans-cinnamate dioxygenase ferredoxin component: NTE_02651.
1-Hydroxymethylnaphthalene => 1-Naphthaldehyde. 1-Hydroxymethylnaphthalene + NAD+ <=> 1-Naphthaldehyde + NADH + H+ (R06917, EC 1.1.1.1). Catalysed by alcohol dehydrogenase, propanol-preferring: NTE_00762, NTE_01163, NTE_02969, NTE_03440.
(2-Naphthyl)methanol => 2-Naphthaldehyde. (2-Naphthyl)methanol + NAD+ <=> 2-Naphthaldehyde + NADH + H+ (R06927, EC 1.1.1.1). Catalysed by alcohol dehydrogenase, propanol-preferring: NTE_00762, NTE_01163, NTE_02969, NTE_03440.

This pathway is Degradation of aromatic compounds - Candidatus Nitrososphaera evergladensis.
KEGG pathway nev01220
Class: Pathway map

Microorganisms are known to be capable of degrading diverse chemical substances including man-made chemicals in the environment that are mostly aromatic compounds. This diagram illustrates combination patterns of reaction modules for biodegradation of aromatic compounds, consisting of three main types of ring dihydroxylation modules, followed by meta- or ortho-cleavage modules, together with an optional preprocessing module for converting methyl group to carboxyl group on the aromatic ring.
